Pathway: Folate biosynthesis - Salmonella enterica subsp. enterica serovar Gallinarum 287/91
KEGG pathway seg00790
Organism: Salmonella enterica subsp. enterica serovar Gallinarum 287/91 (Prokaryotes > Bacteria > Enterobacteria > Salmonella)
Genes are placed on KEGG's reference pathway by orthology. The organism may not use every step.
Class: Metabolism > Metabolism of cofactors and vitamins

[Tetrahydrofolate biosynthesis, GTP => THF (module M00126, complete in this genome)]
(1) GTP => Formamidopyrimidine nucleoside triphosphate. GTP + H2O <=> Formamidopyrimidine nucleoside triphosphate (R00428, EC 3.5.4.16). Catalysed by GTP cyclohydrolase IA: folE (SG2230).
(2) Formamidopyrimidine nucleoside triphosphate => 2,5-Diaminopyrimidine nucleoside triphosphate. Formamidopyrimidine nucleoside triphosphate + H2O <=> 2,5-Diaminopyrimidine nucleoside triphosphate + Formate (R05046, EC 3.5.4.16). Catalysed by GTP cyclohydrolase IA: folE.
(3) 2,5-Diaminopyrimidine nucleoside triphosphate <=> 2,5-Diamino-6-(5'-triphosphoryl-3',4'-trihydroxy-2'-oxopentyl)-amino-4-oxopyrimidine (R05048, EC 3.5.4.16). Catalysed by GTP cyclohydrolase IA: folE.
(4) 2,5-Diamino-6-(5'-triphosphoryl-3',4'-trihydroxy-2'-oxopentyl)-amino-4-oxopyrimidine => 7,8-Dihydroneopterin 3'-triphosphate. 7,8-Dihydroneopterin 3'-triphosphate + H2O <=> 2,5-Diamino-6-(5'-triphosphoryl-3',4'-trihydroxy-2'-oxopentyl)-amino-4-oxopyrimidine (R04639, EC 3.5.4.16). Catalysed by GTP cyclohydrolase IA: folE.
(5) 7,8-Dihydroneopterin 3'-triphosphate => Dihydroneopterin phosphate. 7,8-Dihydroneopterin 3'-triphosphate + H2O <=> Dihydroneopterin phosphate + Diphosphate (R04638, EC 3.6.1.67). Catalysed by dihydroneopterin triphosphate diphosphatase: ntpA (SG1152).
(6) Dihydroneopterin phosphate => 7,8-Dihydroneopterin. Reaction R04621. No gene is listed for this step.
(7) 7,8-Dihydroneopterin => 6-(Hydroxymethyl)-7,8-dihydropterin. 7,8-Dihydroneopterin <=> Glycolaldehyde + 6-(Hydroxymethyl)-7,8-dihydropterin (R03504, EC 4.1.2.25). Catalysed by 7,8-dihydroneopterin aldolase/epimerase/oxygenase: folB (SG3102).
(8) 6-(Hydroxymethyl)-7,8-dihydropterin => 6-Hydroxymethyl-7,8-dihydropterin diphosphate. ATP + 6-(Hydroxymethyl)-7,8-dihydropterin <=> AMP + 6-Hydroxymethyl-7,8-dihydropterin diphosphate (R03503, EC 2.7.6.3). Catalysed by 2-amino-4-hydroxy-6-hydroxymethyldihydropteridine diphosphokinase: folK (SG0187).
(9) From the product of step 7: 6-(Hydroxymethyl)-7,8-dihydropterin => Dihydropteroate. 6-(Hydroxymethyl)-7,8-dihydropterin + 4-Aminobenzoate <=> Dihydropteroate + H2O (R03066, EC 2.5.1.15). Catalysed by dihydropteroate synthase: folP (SG3185).
(10) From the product of step 8: 6-Hydroxymethyl-7,8-dihydropterin diphosphate => Dihydropteroate. 6-Hydroxymethyl-7,8-dihydropterin diphosphate + 4-Aminobenzoate <=> Diphosphate + Dihydropteroate (R03067, EC 2.5.1.15). Catalysed by dihydropteroate synthase: folP.
(11) Dihydropteroate => Dihydrofolate. ATP + Dihydropteroate + L-Glutamate <=> ADP + Orthophosphate + Dihydrofolate (R02237, EC 6.3.2.12, 6.3.2.17). Catalysed by dihydrofolate synthase / folylpolyglutamate synthase: folC (SG2395).
(12) Dihydrofolate <=> Tetrahydrofolate. Tetrahydrofolate + NAD+ <=> Dihydrofolate + NADH + H+ (R00936, EC 1.5.1.3). Catalysed by dihydrofolate reductase: folA (SG0089). Alternatively: Tetrahydrofolate + NADP+ <=> Dihydrofolate + NADPH + H+ (R00939, EC 1.5.1.3). Catalysed by dihydrofolate reductase: folA.

[PreQ1 biosynthesis, GTP => 7-Aminomethyl-7-deazaguanine (module M00988, complete in this genome)]
(1) GTP => Formamidopyrimidine nucleoside triphosphate. Reaction R00428 (folE), as in step 1 of module M00126.
(2) Formamidopyrimidine nucleoside triphosphate => 2,5-Diaminopyrimidine nucleoside triphosphate. Reaction R05046 (folE), as in step 2 of module M00126.
(3) 2,5-Diaminopyrimidine nucleoside triphosphate => 2,5-Diamino-6-(5'-triphosphoryl-3',4'-trihydroxy-2'-oxopentyl)-amino-4-oxopyrimidine. Reaction R05048 (folE), as in step 3 of module M00126.
(4) 2,5-Diamino-6-(5'-triphosphoryl-3',4'-trihydroxy-2'-oxopentyl)-amino-4-oxopyrimidine => 7,8-Dihydroneopterin 3'-triphosphate. Reaction R04639 (folE), as in step 4 of module M00126.
(5) 7,8-Dihydroneopterin 3'-triphosphate => 6-Carboxy-5,6,7,8-tetrahydropterin. 7,8-Dihydroneopterin 3'-triphosphate + H2O <=> 6-Carboxy-5,6,7,8-tetrahydropterin + Acetaldehyde + Triphosphate (R09959, EC 4.1.2.50). Catalysed by 6-pyruvoyltetrahydropterin/6-carboxytetrahydropterin synthase: ptpS (SG2852).
(6) 6-Carboxy-5,6,7,8-tetrahydropterin => 7-Carboxy-7-carbaguanine. 6-Carboxy-5,6,7,8-tetrahydropterin <=> 7-Carboxy-7-carbaguanine + Ammonia (R10002, EC 4.3.99.3). Catalysed by 7-carboxy-7-deazaguanine synthase: ygcF (SG2855).
(7) 7-Carboxy-7-carbaguanine => 7-Cyano-7-carbaguanine. 2 ATP + Ammonia + 7-Carboxy-7-carbaguanine <=> 2 AMP + 2 Diphosphate + 7-Cyano-7-carbaguanine (R09978, EC 6.3.4.20). Catalysed by 7-cyano-7-deazaguanine synthase: ybaX (SG0466).
(8) 7-Cyano-7-carbaguanine => 7-Aminomethyl-7-carbaguanine. 7-Aminomethyl-7-carbaguanine + 2 NADP+ <=> 7-Cyano-7-carbaguanine + 2 NADPH + 2 H+ (R07605, EC 1.7.1.13). Catalysed by 7-cyano-7-deazaguanine reductase: yqcD (SG2878).

[Molybdenum cofactor biosynthesis, GTP => molybdenum cofactor (module M00880, complete in this genome)]
(1) GTP => (8S)-3',8-Cyclo-7,8-dihydroguanosine 5'-triphosphate. GTP + S-Adenosyl-L-methionine + Reduced acceptor <=> (8S)-3',8-Cyclo-7,8-dihydroguanosine 5'-triphosphate + 5'-Deoxyadenosine + L-Methionine + Acceptor (R09394, EC 4.1.99.22). Catalysed by GTP 3',8-cyclase: moaA (SG0781).
(2) (8S)-3',8-Cyclo-7,8-dihydroguanosine 5'-triphosphate => Precursor Z. (8S)-3',8-Cyclo-7,8-dihydroguanosine 5'-triphosphate + H2O <=> Precursor Z + Diphosphate (R11372, EC 4.6.1.17). Catalysed by cyclic pyranopterin monophosphate synthase: moaC (SG0783).
(3) Precursor Z => Molybdopterin. Precursor Z + 2 Thiocarboxy-[sulfur-carrier protein] <=> Molybdopterin + 2 Sulfur-carrier protein (R09395, EC 2.8.1.12). Catalysed by molybdopterin synthase catalytic subunit: moaE (SG0785).
(4) Molybdopterin => Adenylated molybdopterin. ATP + Molybdopterin <=> Diphosphate + Adenylated molybdopterin (R09726, EC 2.7.7.75). Catalysed by molybdopterin adenylyltransferase: moaB (SG0782); molybdopterin adenylyltransferase: mog (SG0008).
(5) Adenylated molybdopterin => Molybdoenzyme molybdenum cofactor. Adenylated molybdopterin + Molybdate <=> Molybdoenzyme molybdenum cofactor + AMP + H2O (R09735, EC 2.10.1.1). Catalysed by molybdopterin molybdotransferase: moeA (SG0827).

[Further reactions]
GTP => 2,5-Diamino-6-(5-phospho-D-ribosylamino)pyrimidin-4(3H)-one. GTP + 4 H2O <=> Formate + 2,5-Diamino-6-(5-phospho-D-ribosylamino)pyrimidin-4(3H)-one + 2 Orthophosphate (R00425, EC 3.5.4.25). Catalysed by GTP cyclohydrolase II: ribA (SG1403).
7,8-Dihydroneopterin 3'-triphosphate => 6-Pyruvoyltetrahydropterin. 7,8-Dihydroneopterin 3'-triphosphate <=> 6-Pyruvoyltetrahydropterin + Triphosphate (R04286, EC 4.2.3.12). Catalysed by 6-pyruvoyltetrahydropterin/6-carboxytetrahydropterin synthase: ptpS.
7,8-Dihydroneopterin => 7,8-Dihydroxanthopterin. 7,8-Dihydroneopterin + Oxygen <=> 7,8-Dihydroxanthopterin + Formate + Glycolaldehyde (R11037, EC 1.13.11.81). Catalysed by 7,8-dihydroneopterin aldolase/epimerase/oxygenase: folB.
7,8-Dihydroneopterin <=> 7,8-Dihydromonapterin (R11073, EC 5.1.99.8). Catalysed by 7,8-dihydroneopterin aldolase/epimerase/oxygenase: folB.
4-(beta-D-Ribofuranosyl)aniline 5'-phosphate + 6-Hydroxymethyl-7,8-dihydropterin diphosphate => N-[(7,8-Dihydropterin-6-yl)methyl]-4-(beta-D-ribofuranosyl)aniline 5'-phosphate. 6-Hydroxymethyl-7,8-dihydropterin diphosphate + 4-(beta-D-Ribofuranosyl)aniline 5'-phosphate <=> N-[(7,8-Dihydropterin-6-yl)methyl]-4-(beta-D-ribofuranosyl)aniline 5'-phosphate + Diphosphate (R10339, EC 2.5.1.105). Catalysed by 7,8-dihydropterin-6-yl-methyl-4-(beta-D-ribofuranosyl)aminobenzene 5'-phosphate synthase: SG2853.
Dihydrofolate <=> Folate. Dihydrofolate + NAD+ <=> Folate + NADH + H+ (R02235, EC 1.5.1.3). Catalysed by dihydrofolate reductase: folA.
Folate => Tetrahydrofolate. Tetrahydrofolate + 2 NAD+ <=> Folate + 2 NADH + 2 H+ (R00937, EC 1.5.1.3). Catalysed by dihydrofolate reductase: folA.
Tetrahydrofolate <=> THF-L-glutamate. ATP + Tetrahydrofolate + L-Glutamate <=> ADP + Orthophosphate + THF-L-glutamate (R00942, EC 6.3.2.17). Catalysed by dihydrofolate synthase / folylpolyglutamate synthase: folC.
Folate => Tetrahydrofolate. Tetrahydrofolate + 2 NADP+ <=> Folate + 2 NADPH + 2 H+ (R00940, EC 1.5.1.3). Catalysed by dihydrofolate reductase: folA.
Dihydrofolate <=> Folate. Dihydrofolate + NADP+ <=> Folate + NADPH + H+ (R02236, EC 1.5.1.3). Catalysed by dihydrofolate reductase: folA.
7,8-Dihydrobiopterin => Tetrahydrobiopterin. Tetrahydrobiopterin + NADP+ <=> 7,8-Dihydrobiopterin + NADPH + H+ (R11765, EC 1.5.1.3). Catalysed by dihydrofolate reductase: folA.
Molybdoenzyme molybdenum cofactor => Guanylyl molybdenum cofactor. Molybdoenzyme molybdenum cofactor + GTP <=> Guanylyl molybdenum cofactor + Diphosphate (R11581, EC 2.7.7.77). Catalysed by molybdenum cofactor guanylyltransferase: mobA (SG3428).
Chorismate => 4-Amino-4-deoxychorismate. Chorismate + L-Glutamine <=> 4-Amino-4-deoxychorismate + L-Glutamate (R01716, EC 2.6.1.85). Catalysed by para-aminobenzoate synthetase component II: pabA (SG3970); para-aminobenzoate synthetase component I: pabB (SG1293).
4-Amino-4-deoxychorismate => 4-Aminobenzoate. 4-Amino-4-deoxychorismate <=> 4-Aminobenzoate + Pyruvate (R05553, EC 4.1.3.38). Catalysed by 4-amino-4-deoxychorismate lyase: pabC (SG1924).
THF-polyglutamate <=> THF-polyglutamate. ATP + THF-polyglutamate(n) + L-Glutamate <=> ADP + Orthophosphate + THF-polyglutamate(n+1) (R04241, EC 6.3.2.17). Catalysed by dihydrofolate synthase / folylpolyglutamate synthase: folC.

[Modules complete in this genome]
Tetrahydrofolate biosynthesis, GTP => THF (M00126)
Molybdenum cofactor biosynthesis, GTP => molybdenum cofactor (M00880)
PreQ1 biosynthesis, GTP => 7-Aminomethyl-7-deazaguanine (M00988)
